One subsystem of 698737.3 (emmamglass/PATHGENN), a genome-scale metabolic model of Staphylococcus lugdunensis HKU09-01: 22 reactions and 25 genes.
The model file names no subsystems; reactions are grouped by the subsystem or pathway that their identifiers have in BiGG, VMH, KEGG or MetaCyc, so a group may be only a fragment of its pathway.
Gene identifiers with a prefix, such as span:AWL63_07680, appear to be sequence matches in KEGG and can belong to other species.

1. R05614, EC 2.1.1.64
   S-Adenosyl-L-methionine + 2-Octaprenyl-3-methyl-5-hydroxy-6-methoxy-1,4-benzoquinone ⇌ S-Adenosyl-homocysteine + Ubiquinone-8 + 3 H+  (cytosol)
   Genes: span:AWL63_07680

2. S-Adenosyl-L-Methionine:3-(All-Trans-Octaprenyl)Benzene-1,2-Diol 2-O-Methyltransferase, EC 2.1.1.222
   2-Octaprenyl-6-hydroxyphenol + S-Adenosyl-L-methionine ⇌ 2-Octaprenyl-6-methoxyphenol + S-Adenosyl-homocysteine + H+  (cytosol)
   Genes: span:AWL63_07680

3. S-Adenosyl-L-Methionine:3-Polyprenylcatechol 1-O-Methyltransferase;, EC 2.1.1.-, 2.1.1.222
   3-Polyprenylcatechol + S-Adenosyl-L-methionine ⇌ 2-Polyprenyl-6-methoxyphenol + S-Adenosyl-homocysteine + H+  (cytosol)
   Genes: span:AWL63_07680

4. R08781, EC 2.1.1.114, 2.1.1.64
   2-Polyprenyl-3-methyl-5-hydroxy-6-methoxy-1,4-benzoquinone + S-Adenosyl-L-methionine ⇌ Q + S-Adenosyl-homocysteine  (cytosol)
   Genes: span:AWL63_07680

5. R08774, EC 2.1.1.201
   2-Polyprenyl-6-methoxy-1,4-benzoquinone + S-Adenosyl-L-methionine ⇌ 2-Polyprenyl-3-methyl-6-methoxy-1,4-benzoquinone + S-Adenosyl-homocysteine + H+  (cytosol)
   Genes: slg:SLGD_01436 or barc:AOA65_2120

6. S-Adenosyl-L-Methione:Demethylmenaquinone Methyltransferase, EC 2.1.1.163
   2dmmq7 + S-Adenosyl-L-methionine ⇌ mql7 + S-Adenosyl-homocysteine + H+  (cytosol)
   Genes: slg:SLGD_01436 or barc:AOA65_2120

7. S-adenosyl-L-methione:demethylmenaquinol methyltransferase, EC 2.1.1.163
   Demethylmenaquinol + S-Adenosyl-L-methionine ⇌ Menaquinol + S-Adenosyl-homocysteine + H+  (cytosol)
   Genes: slg:SLGD_01436 or barc:AOA65_2120

8. Nadh:Menaquinone Oxidoreductase, EC 1.6.5.2
   NADH + H+ + mql7 ⇌ NAD + Menaquinol  (cytosol)
   Genes: asx:CDL62_16790 or pdh:B9T62_06150 or swa:A284_10550 or slg:SLGD_00137 or wfu:AXE80_05870 or tmo:TMO_c0137 or esj:SJ05684_b55300

9. rxn03397_c, EC 2.1.1.201
   2-Octaprenyl-6-methoxy-1,4-benzoquinone + S-Adenosyl-L-methionine → 2-Octaprenyl-3-methyl-6-methoxy-1,4-benzoquinone + S-Adenosyl-homocysteine + H+  (cytosol)
   Genes: slg:SLGD_01436 or barc:AOA65_2120

10. Tyrosine Transaminase, EC 2.6.1.1, 2.6.1.5, 2.6.1.57
   L-Tyrosine + 2-Oxoglutarate ⇌ p-hydroxyphenylpyruvate + L-Glutamate  (cytosol)
   Genes: slg:SLGD_02109 or mdv:C5Q96_00430 or tphg:FUT81_09625

11. 4-Hydroxybenzoyl-CoA hydrolase, EC 3.1.2.23
   4-Hydroxybenzoyl-CoA + H2O → 4-Hydroxybenzoate + CoA + H+  (cytosol)
   Genes: ebh:BSEPE_1076

12. RXN-2562, EC 2.1.1.95
   delta-Tocopherol + S-Adenosyl-L-methionine → beta-Tocopherol + S-Adenosyl-homocysteine + H+  (cytosol)
   Genes: enn:FRE64_10070

13. S-adenosyl-L-methionine:gamma-tocopherol 5-O-methyltransferase, EC 2.1.1.95
   gamma-Tocopherol + S-Adenosyl-L-methionine → Vitamin E + S-Adenosyl-homocysteine + H+  (cytosol)
   Genes: enn:FRE64_10070

14. Menf, EC 5.4.4.2, 5.4.99.6
   Chorismate ⇌ Isochorismate  (cytosol)
   Genes: slg:SLGD_01830

15. Sephchc Synthase, EC 2.2.1.9
   Isochorismate + 2-Oxoglutarate + H+ → CO2 + 2-Succinyl-5-enolpyruvyl-6-hydroxy-3-cyclohexene-1-carboxylate  (cytosol)
   Genes: slg:SLGD_01829

16. 5-Enolpyruvoyl-6-Hydroxy-2-Succinylcyclohex-3-Ene-1-Carboxylate Pyruvate-Lyase [(1R,6R)-6-Hydroxy-2-Succinylcyclohexa-2,4-Diene-1-Carboxylate-Forming], EC 4.2.99.20
   2-Succinyl-5-enolpyruvyl-6-hydroxy-3-cyclohexene-1-carboxylate → SHCHC + Pyruvate  (cytosol)
   Genes: spc:Sputcn32_0309 or slg:SLGD_01828 or kmi:VW41_15530

17. (1R,6R)-6-hydroxy-2-succinylcyclohexa-2,4-diene-1-carboxylate hydrolyase (2-succinylbenzoate-forming), EC 4.2.1.113
   SHCHC → Succinylbenzoate + H2O  (cytosol)
   Genes: slg:SLGD_01144

18. O-Succinylbenzoate:CoA ligase (AMP-forming), EC 6.2.1.26
   Succinylbenzoate + ATP + CoA → Succinylbenzoyl-CoA + PPi + AMP + H+  (cytosol)
   Genes: slg:SLGD_01143

19. Naphthoate Synthase, EC 4.1.3.36
   Succinylbenzoyl-CoA + H+ ⇌ 1,4-Dihydroxy-2-naphthoyl-CoA + H2O  (cytosol)
   Genes: slg:SLGD_01827

20. 1,4-dihydroxy-2-naphthoyl-CoA hydrolase, EC 3.1.2.28
   H2O + 1,4-Dihydroxy-2-naphthoyl-CoA → CoA + H+ + 1-4-Dihydroxy-2-naphthoate  (cytosol)
   Genes: seqo:SE1039_07050

21. rxn04673, EC 2.5.1.-
   1-4-Dihydroxy-2-naphthoate + Phytyl diphosphate → Demethylphylloquinone + CO2 + PPi + 2 H+  (cytosol)
   Genes: slg:SLGD_01831

22. rxn04674, EC 2.1.1.163
   Demethylphylloquinone + S-Adenosyl-L-methionine → Vitamin K1 + S-Adenosyl-homocysteine + H+  (cytosol)
   Genes: slg:SLGD_01436 or barc:AOA65_2120

Subsystem: Ubiquinone and other terpenoid-quinone biosynthesis